A KEGG organism pathway
Organism: Clostridium felsineum DSM 793 (Prokaryotes > Bacteria > Clostridia > Clostridium)
The steps and any description are KEGG's general ones. This genome's genes are matched to them by orthology.

Reaction sequence 1 (genes listed for only part of it)
(1) Triacylglycerol => 1,2-Diacyl-sn-glycerol. Triacylglycerol + H2O <=> 1,2-Diacyl-sn-glycerol + Fatty acid (R02250, EC 3.1.1.3). Catalysed by triacylglycerol lipase: CLAUR_013270, CLAUR_017020.
(2) 1,2-Diacyl-sn-glycerol => 1-Acylglycerol. 1,2-Diacyl-sn-glycerol + H2O <=> 1-Acylglycerol + Fatty acid (R02687, EC 3.1.1.3). Catalysed by triacylglycerol lipase: CLAUR_013270, CLAUR_017020.
(3) 1-Acylglycerol => Glycerol. Reaction R01351. No gene is listed for this step.

Further reactions
- 1-Acyl-sn-glycerol 3-phosphate => Phosphatidate. Phosphatidate + CoA <=> 1-Acyl-sn-glycerol 3-phosphate + Acyl-CoA (R02241, EC 2.3.1.51). Catalysed by 1-acyl-sn-glycerol-3-phosphate acyltransferase: CLAUR_013890, CLAUR_017350.
- Glycerol => sn-Glycerol 3-phosphate. ATP + Glycerol <=> ADP + sn-Glycerol 3-phosphate (R00847, EC 2.7.1.30). Catalysed by glycerol kinase: glpK (CLAUR_007250).
- 1,2-Diacyl-sn-glycerol => Phosphatidate. ATP + 1,2-Diacyl-sn-glycerol <=> ADP + Phosphatidate (R02240, EC 2.7.1.107). Catalysed by diacylglycerol kinase (ATP): CLAUR_011320.
- 1,2-Diacyl-sn-glycerol => 3-D-Glucosyl-1,2-diacylglycerol. UDP-glucose + 1,2-Diacyl-sn-glycerol <=> UDP + 3-D-Glucosyl-1,2-diacylglycerol (R02689, EC 2.4.1.315). Catalysed by processive 1,2-diacylglycerol beta-glucosyltransferase: ugtP (CLAUR_037790).
- 3-D-Glucosyl-1,2-diacylglycerol => Diglucosyldiacylglycerol. 3-D-Glucosyl-1,2-diacylglycerol + UDP-glucose <=> Diglucosyldiacylglycerol + UDP (R04377, EC 2.4.1.315). Catalysed by processive 1,2-diacylglycerol beta-glucosyltransferase: ugtP.
- Diglucosyldiacylglycerol => Glycerophosphoglycoglycerolipid. Phosphatidylglycerol + Diglucosyldiacylglycerol <=> 1,2-Diacyl-sn-glycerol + Glycerophosphoglycoglycerolipid (R05081, EC 2.7.8.20). Catalysed by lipoteichoic acid synthase: ltaS2_1 (CLAUR_000190), ltaS2_2 (CLAUR_000560), ltaS2_3 (CLAUR_002610), ltaS1_2 (CLAUR_039250).
- Digalactosyl-diacylglycerol => 1,2-Diacyl-3-beta-D-galactosyl-sn-glycerol. Digalactosyl-diacylglycerol + H2O <=> 1,2-Diacyl-3-beta-D-galactosyl-sn-glycerol + D-Galactose (R04470, EC 3.2.1.22). Catalysed by alpha-galactosidase: agaA (CLAUR_032930).
- 1,2-Diacyl-sn-glycerol => 1,2-Diacyl-3-alpha-D-glucosyl-sn-glycerol. UDP-glucose + 1,2-Diacyl-sn-glycerol <=> UDP + 1,2-Diacyl-3-alpha-D-glucosyl-sn-glycerol (R10850, EC 2.4.1.337). Catalysed by 1,2-diacylglycerol 3-alpha-glucosyltransferase: CLAUR_029980, CLAUR_044230.
- alpha-Kojibiosyldiacylglycerol => Glycerophosphoglycoglycerolipid. Phosphatidylglycerol + alpha-Kojibiosyldiacylglycerol <=> 1,2-Diacyl-sn-glycerol + Glycerophosphoglycoglycerolipid (R10849, EC 2.7.8.20). Catalysed by lipoteichoic acid synthase: ltaS2_1, ltaS2_2, ltaS2_3, ltaS1_2.
- Acyl-[acyl-carrier protein] => Acyl phosphate. Acyl-[acyl-carrier protein] + Orthophosphate <=> Acyl phosphate + Acyl-carrier protein (R12240, EC 2.3.1.274). Catalysed by phosphate acyltransferase: plsX (CLAUR_007780).

This pathway is Glycerolipid metabolism - Clostridium felsineum DSM 793.
KEGG pathway caun00561
Class: Metabolism > Lipid metabolism
